Allomuricauda_algicola (AuReMe/HoloInteract): gluconeogenesis I
Organism: Flagellimonas algicola
12 reactions and 17 genes.

1. malate dehydrogenase (decarboxylating) (NAD+) (1.1.1.39-RXN)
   (S)-malate + NAD+ => NADH + pyruvate + CO2  (cytosol)
   Genes: FGG15_RS09115

2. phosphopyruvate hydratase (2PGADEHYDRAT-RXN)
   2-phospho-D-glycerate <=> phosphoenolpyruvate + H2O  (cytosol)
   Genes: FGG15_RS08390

3. phosphoenolpyruvate carboxykinase (ATP) (PEPCARBOXYKIN-RXN)
   oxaloacetate + ATP <=> CO2 + phosphoenolpyruvate + ADP  (cytosol)
   Genes: (FGG15_RS09485) or (FGG15_RS14800)

4. 2,3-bisphosphoglycerate-independent phosphoglycerate mutase (3PGAREARR-RXN)
   2-phospho-D-glycerate <=> 3-phospho-D-glycerate  (cytosol)
   Genes: FGG15_RS16580

5. phosphoglycerate kinase (PHOSGLYPHOS-RXN)
   3-phospho-D-glycerate + ATP <=> 3-phospho-D-glyceroyl phosphate + ADP  (cytosol)
   Genes: FGG15_RS12845

6. type I glyceraldehyde-3-phosphate dehydrogenase (GAPOXNPHOSPHN-RXN)
   D-glyceraldehyde 3-phosphate + phosphate + NAD+ <=> H+ + 3-phospho-D-glyceroyl phosphate + NADH  (cytosol)
   Genes: (FGG15_RS19500) or (FGG15_RS04640) or (FGG15_RS15265) or (FGG15_RS01125)

7. class II fructose-bisphosphate aldolase (F16ALDOLASE-RXN)
   β-D-fructofuranose 1,6-bisphosphate <=> D-glyceraldehyde 3-phosphate + glycerone phosphate  (cytosol)
   Genes: (FGG15_RS16745) or (FGG15_RS18045) or (FGG15_RS07450)

8. triose-phosphate isomerase (TRIOSEPISOMERIZATION-RXN)
   D-glyceraldehyde 3-phosphate <=> glycerone phosphate  (cytosol)
   Genes: FGG15_RS07505

9. class 1 fructose-bisphosphatase (F16BDEPHOS-RXN)
   β-D-fructofuranose 1,6-bisphosphate + H2O => β-D-fructofuranose 6-phosphate + phosphate  (cytosol)
   Genes: FGG15_RS10980

10. glucose-6-phosphate isomerase (PGLUCISOM-RXN)
   α-D-glucose 6-phosphate <=> β-D-fructofuranose 6-phosphate  (cytosol)
   Genes: FGG15_RS14140

11. malate dehydrogenase (MALATE-DEH-RXN)
   (S)-malate + NAD+ <=> oxaloacetate + NADH + H+  (cytosol)
   Genes: FGG15_RS07690

12. NADP-dependent malic enzyme (MALIC-NADP-RXN)
   (S)-malate + NADP+ => pyruvate + CO2 + NADPH  (cytosol)
   Genes: FGG15_RS09115

Genes: FGG15_RS09115, FGG15_RS08390, FGG15_RS16580, FGG15_RS16745, FGG15_RS18045, FGG15_RS07450, FGG15_RS10980, FGG15_RS19500, FGG15_RS04640, FGG15_RS15265, FGG15_RS01125, FGG15_RS07690, FGG15_RS09485, FGG15_RS14800, FGG15_RS14140, FGG15_RS12845, FGG15_RS07505